AGORA2 Escherichia coli p0305293 2: Peptide metabolism
Organism: Escherichia coli p0305293 2
18 reactions and 8 genes.

reaction | equation | compartment | EC | gene rule | PMID
ALAASP1c: Hydrolysis of L-alanyl-L-aspartate | L-alanyl-L-aspartate + H2O <-> L-alanine + L-aspartate | cytosol | 3.4.11.23 | ECP03052932_RS02610 or ECP03052932_RS25180 or ECP03052932_RS14805 or ECP03052932_RS06815 or ECP03052932_RS03080 or ECP03052932_RS06280 or ECP03052932_RS15465 or (ECP03052932_RS24790 or ECP03052932_RS06280) | -
ALAGLN1c: Hydrolysis of L-alanyl-L-glutamine | L-alanyl-L-glutamine + H2O <-> L-alanine + L-glutamine | cytosol | 3.4.11.23 | ECP03052932_RS02610 or ECP03052932_RS25180 or ECP03052932_RS14805 or ECP03052932_RS06815 or ECP03052932_RS03080 or ECP03052932_RS06280 or ECP03052932_RS15465 or (ECP03052932_RS24790 or ECP03052932_RS06280) | -
ALAGLU1c: Hydrolysis of L-alanyl-L-glutamate | L-alanyl-L-glutamate + H2O <-> L-alanine + L-glutamate | cytosol | 3.4.11.23 | ECP03052932_RS02610 or ECP03052932_RS25180 or ECP03052932_RS14805 or ECP03052932_RS06815 or ECP03052932_RS03080 or ECP03052932_RS06280 or ECP03052932_RS15465 or (ECP03052932_RS06280 or ECP03052932_RS24790) | -
ALAGLY1c: Hydrolysis of L-alanylglycine | L-alanylglycine + H2O <-> L-alanine + Glycine | cytosol | 3.4.11.23 | ECP03052932_RS02610 or ECP03052932_RS25180 or ECP03052932_RS14805 or ECP03052932_RS06815 or ECP03052932_RS03080 or ECP03052932_RS06280 or ECP03052932_RS15465 or (ECP03052932_RS06280 or ECP03052932_RS24790) | -
ALAHIS1c: Hydrolysis of L-alanyl-L-histidine | L-alanyl-L-histidine + H2O <-> L-alanine + L-histidine | cytosol | 3.4.11.23 | ECP03052932_RS02610 or ECP03052932_RS25180 or ECP03052932_RS14805 or ECP03052932_RS06815 or ECP03052932_RS03080 or ECP03052932_RS06280 or ECP03052932_RS15465 or (ECP03052932_RS24790 or ECP03052932_RS06280) | -
ALALEU1c: Hydrolysis of L-alanyl-L-leucine | L-alanyl-L-leucine + H2O <-> L-alanine + L-leucine | cytosol | 3.4.11.23 | ECP03052932_RS02610 or ECP03052932_RS25180 or ECP03052932_RS14805 or ECP03052932_RS06815 or ECP03052932_RS03080 or ECP03052932_RS06280 or ECP03052932_RS15465 or (ECP03052932_RS24790 or ECP03052932_RS06280) | -
ALATHR1c: Hydrolysis of L-alanyl-L-threonine | L-alanyl-L-threonine + H2O <-> L-alanine + L-threonine | cytosol | 3.4.11.23 | ECP03052932_RS02610 or ECP03052932_RS25180 or ECP03052932_RS14805 or ECP03052932_RS06815 or ECP03052932_RS03080 or ECP03052932_RS06280 or ECP03052932_RS15465 or (ECP03052932_RS24790 or ECP03052932_RS06280) | -
METALA1c: Hydrolysis of L-methionyl-L-alanine | H2O + L-methionyl-L-alanine <-> L-alanine + L-methionine | cytosol | 3.4.11.23 | ECP03052932_RS02610 or ECP03052932_RS25180 or ECP03052932_RS14805 or ECP03052932_RS06815 or ECP03052932_RS03080 or ECP03052932_RS06280 or ECP03052932_RS15465 or (ECP03052932_RS24790 or ECP03052932_RS06280) | -
GLYMET1c: Hydrolysis of Glycyl-L-methionine | Glycyl-L-methionine + H2O <-> Glycine + L-methionine | cytosol | 3.4.11.23 | ECP03052932_RS02610 or ECP03052932_RS25180 or ECP03052932_RS14805 or ECP03052932_RS06815 or ECP03052932_RS03080 or ECP03052932_RS06280 or ECP03052932_RS15465 or (ECP03052932_RS24790 or ECP03052932_RS06280) | -
GLYASN1c: Hydrolysis of Glycyl-L-asparagine | Glycyl-L-asparagine + H2O <-> L-asparagine + Glycine | cytosol | 3.4.11.23 | ECP03052932_RS02610 or ECP03052932_RS25180 or ECP03052932_RS14805 or ECP03052932_RS06815 or ECP03052932_RS03080 or ECP03052932_RS06280 or ECP03052932_RS15465 or (ECP03052932_RS06280 or ECP03052932_RS24790) | -
GLYASP1c: Hydrolysis of Glycyl-L-aspartate | Glycyl-L-aspartate + H2O <-> L-aspartate + Glycine | cytosol | 3.4.11.23 | ECP03052932_RS02610 or ECP03052932_RS25180 or ECP03052932_RS14805 or ECP03052932_RS06815 or ECP03052932_RS03080 or ECP03052932_RS06280 or ECP03052932_RS15465 or (ECP03052932_RS24790 or ECP03052932_RS06280) | -
GLYGLN1c: Hydrolysis of Glycyl-L-glutamine | Glycyl-L-glutamine + H2O <-> L-glutamine + Glycine | cytosol | 3.4.11.23 | ECP03052932_RS02610 or ECP03052932_RS25180 or ECP03052932_RS14805 or ECP03052932_RS06815 or ECP03052932_RS03080 or ECP03052932_RS06280 or ECP03052932_RS15465 or (ECP03052932_RS24790 or ECP03052932_RS06280) | -
GLYGLU1c: Hydrolysis of Glycyl-L-glutamate | Glycyl-L-glutamate + H2O <-> L-glutamate + Glycine | cytosol | 3.4.11.23 | ECP03052932_RS02610 or ECP03052932_RS25180 or ECP03052932_RS14805 or ECP03052932_RS06815 or ECP03052932_RS03080 or ECP03052932_RS06280 or ECP03052932_RS15465 or (ECP03052932_RS06280 or ECP03052932_RS24790) | -
GLYLEUHYDROc: Hydrolysis of Glycylleucine | Glycylleucine + H2O <-> Glycine + L-leucine | cytosol | 3.4.11.2 | ECP03052932_RS02610 or ECP03052932_RS25180 or ECP03052932_RS14805 or ECP03052932_RS06815 or ECP03052932_RS03080 or ECP03052932_RS06280 or ECP03052932_RS15465 or (ECP03052932_RS24790 or ECP03052932_RS06280) | -
GLYPHEHYc: Hydrolysis of Glycylphenylalanine | Glycylphenylalanine + H2O <-> Glycine + L-phenylalanine | cytosol | 3.4.11.2 | ECP03052932_RS02610 or ECP03052932_RS25180 or ECP03052932_RS14805 or ECP03052932_RS06815 or ECP03052932_RS03080 or ECP03052932_RS06280 or ECP03052932_RS15465 or (ECP03052932_RS06280 or ECP03052932_RS24790) | -
GLYPROPRO1c: Hydrolysis of Prolylglycine | Glycylproline + H2O <-> Glycine + L-proline | cytosol | 3.4.13.18 | ECP03052932_RS02610 or ECP03052932_RS25180 or ECP03052932_RS14805 or ECP03052932_RS06815 or ECP03052932_RS03080 or ECP03052932_RS06280 or ECP03052932_RS15465 or (ECP03052932_RS06280 or ECP03052932_RS24790) | -
GLYTYR1c: Hydrolysis of Glycyl-L-tyrosine | Glycyl-L-tyrosine + H2O <-> Glycine + L-tyrosine | cytosol | 3.4.11.23 | ECP03052932_RS02610 or ECP03052932_RS25180 or ECP03052932_RS14805 or ECP03052932_RS06815 or ECP03052932_RS03080 or ECP03052932_RS06280 or ECP03052932_RS15465 or (ECP03052932_RS06280 or ECP03052932_RS24790) | -
AMPTASEGC: Gly-Cys aminopeptidase | Gly-Cys + H2O -> L-cysteine + Glycine | cytosol | - | ECP03052932_RS02610 or ECP03052932_RS25180 or ECP03052932_RS14805 or ECP03052932_RS06815 or ECP03052932_RS03080 or ECP03052932_RS06280 or ECP03052932_RS15465 or (ECP03052932_RS06280 or ECP03052932_RS24790) | -

Genes: ECP03052932_RS02610, ECP03052932_RS25180, ECP03052932_RS14805, ECP03052932_RS06815, ECP03052932_RS03080, ECP03052932_RS06280, ECP03052932_RS15465, ECP03052932_RS24790